C_symbiosum (DriesClose/Validation-PaRMMoSaHN): photorespiration II
Organism: an organism or community that the file does not name
7 reactions and 9 genes.

1. Glycolate:NAD+ oxidoreductase (rxn00512_c0), EC 1.1.1.26
   NAD + Glycolate => H+ + Glyoxalate + NADH  (cytosol)
   Genes: NOEMGP_09040 or NOEMGP_10735 or NOEMGP_12785 or NOEMGP_14305 or NOEMGP_16930 or NOEMGP_17400

2. L-Serine:glyoxylate aminotransferase (rxn00424_c0), EC 2.6.1.45
   Glyoxalate + L-Serine <=> Glycine + Hydroxypyruvate  (cytosol)
   Genes: NOEMGP_16540

3. 5,10-Methylenetetrahydrofolate:glycine hydroxymethyltransferase (rxn00692_c0), EC 2.1.2.1
   H2O + Glycine + 5-10-Methylenetetrahydrofolate <=> L-Serine + Tetrahydrofolate  (cytosol)

4. 5,10-methylenetetrahydromethanopterin:glycine hydroxymethyltransferase (rxn15964_c0), EC 2.1.2.1
   L-Serine + H4MPT => H2O + Glycine + 5,10-Methylenetetrahydromethanopterin  (cytosol)

5. D-Glycerate:NAD+ 2-oxidoreductase (rxn01011_c0), EC 1.1.1.26
   NAD + Glycerate <=> H+ + NADH + Hydroxypyruvate  (cytosol)
   Genes: NOEMGP_09040 or NOEMGP_10735 or NOEMGP_12785 or NOEMGP_14305 or NOEMGP_16930 or NOEMGP_17400

6. ATP:(R)-glycerate 2-phosphotransferase (rxn08647_c0), EC 2.7.1.31
   ATP + Glycerate => H+ + ADP + 2-Phospho-D-glycerate  (cytosol)
   Genes: NOEMGP_14315

7. 2-Phospho-D-glycerate 2,3-phosphomutase (rxn01106_c0), EC 5.4.2.12
   2-Phospho-D-glycerate <=> 3-Phosphoglycerate  (cytosol)
   Genes: NOEMGP_21575

Genes: NOEMGP_16540, NOEMGP_09040, NOEMGP_10735, NOEMGP_12785, NOEMGP_14305, NOEMGP_16930, NOEMGP_17400, NOEMGP_21575, NOEMGP_14315